One subsystem of GCA_009680455.1 (dienerlab/2026_strain_course), a genome-scale metabolic model of an organism or community that the file does not name: 3 reactions and 1 gene.

- 2-Oxoglutarate + L-Leucine <-> L-Glutamate + 4MOP in the cytosol. L-Leucine:2-oxoglutarate aminotransferase (EC 2.6.1.42), encoded by WKRD01000008_1_55.
- 2-Oxoglutarate + L-Valine <-> L-Glutamate + 3-Methyl-2-oxobutanoate in the cytosol. L-Valine:2-oxoglutarate aminotransferase (EC 2.6.1.42), encoded by WKRD01000008_1_55.
- 2-Oxoglutarate + L-Isoleucine <-> L-Glutamate + 3MOP in the cytosol. L-Isoleucine:2-oxoglutarate aminotransferase (EC 2.6.1.42), encoded by WKRD01000008_1_55.

Subsystem: L-isoleucine degradation I